ecModel (SysBioChalmers/EnzymeConstrained_humanModels): Heme degradation
Organism: Homo sapiens
6 reactions and 3 genes.

1. Heme Oxygenase 1 (arm)
   5 H+ + heme + 3 NADPH + 3 O2 => pmet_HOXG  (cytosol)
   Genes: HMOX1 or HMOX2

2. Heme Oxygenase 1 (No1)
   0.0047646 prot_P09601 [extracellular] + pmet_HOXG [cytosol] => biliverdin [cytosol] + CO [cytosol] + Fe2+ [cytosol] + 3 H2O [cytosol] + 3 NADP+ [cytosol]
   Genes: HMOX1

3. Heme Oxygenase 1 (No2)
   0.0047646 prot_P30519 [extracellular] + pmet_HOXG [cytosol] => biliverdin [cytosol] + CO [cytosol] + Fe2+ [cytosol] + 3 H2O [cytosol] + 3 NADP+ [cytosol]
   Genes: HMOX2

4. Bilirubin Di-Glucuronide Production (No1)
   bilirubin-monoglucuronoside [endoplasmic reticulum] + UDP-glucuronate [endoplasmic reticulum] + 1.9399e-07 prot_Q9HAW9 [extracellular] => bilirubin-bisglucuronoside [endoplasmic reticulum] + UDP [endoplasmic reticulum]
   Genes: ENSG00000242366

5. UDP-Glucuronosyltransferase 1-10 Precursor, Cytosol
   bilirubin + UDP-glucuronate => bilirubin-monoglucuronoside + UDP  (cytosol)

6. UDP-Glucuronosyltransferase 1-10 Precursor, Cytosol (reversible)
   bilirubin-monoglucuronoside + UDP => bilirubin + UDP-glucuronate  (cytosol)

Genes: HMOX1, HMOX2, ENSG00000242366